# Degradation of aromatic compounds - Kolteria novifilia
KEGG pathway knv01220
Organism: Kolteria novifilia (Prokaryotes > Bacteria > Planctomycetota > Kolteria)
Derived from the reference map by orthology, which does not show that the pathway is active here.
Only part of this genome's gene assignments is listed here.
Class: Pathway map

Microorganisms are known to be capable of degrading diverse chemical substances including man-made chemicals in the environment that are mostly aromatic compounds. This diagram illustrates combination patterns of reaction modules for biodegradation of aromatic compounds, consisting of three main types of ring dihydroxylation modules, followed by meta- or ortho-cleavage modules, together with an optional preprocessing module for converting methyl group to carboxyl group on the aromatic ring.

## Reactions
* Naphthalene => cis-1,2-Dihydronaphthalene-1,2-diol. Naphthalene + Oxygen + NADH + H+ <=> cis-1,2-Dihydronaphthalene-1,2-diol + NAD+ (R02968, EC 1.14.12.12). Catalysed by naphthalene 1,2-dioxygenase ferredoxin component: ndoA (Pan216_50810).
* 3,4-Dihydroxybenzoate => 3-Carboxy-cis,cis-muconate. 3,4-Dihydroxybenzoate + Oxygen <=> 3-Carboxy-cis,cis-muconate (R01631, EC 1.13.11.3). Catalysed by protocatechuate 3,4-dioxygenase, beta subunit: pcaH (Pan216_35850).
* epsilon-Caprolactone => 6-Hydroxyhexanoic acid. epsilon-Caprolactone + H2O <=> 6-Hydroxyhexanoic acid (R03751, EC 3.1.1.17). Catalysed by gluconolactonase: gnl_1 (Pan216_10510), gnl_2 (Pan216_40330).
* 1-Methylnaphthalene => cis-1,2-Dihydroxy-1,2-dihydro-8-methylnaphthalene. 1-Methylnaphthalene + Oxygen + NADH + H+ <=> cis-1,2-Dihydroxy-1,2-dihydro-8-methylnaphthalene + NAD+ (R06909, EC 1.14.12.12). Catalysed by naphthalene 1,2-dioxygenase ferredoxin component: ndoA.
* Nitrobenzene => Catechol. Nitrobenzene + Oxygen + NADH + H+ <=> Catechol + Nitrite + NAD+ (R07706, EC 1.14.12.23). Catalysed by naphthalene 1,2-dioxygenase ferredoxin component: ndoA.
* 2,4-Dinitrotoluene => 4-Methyl-5-nitrocatechol. 2,4-Dinitrotoluene + NADH + Oxygen + H+ <=> 4-Methyl-5-nitrocatechol + NAD+ + Nitrite (R09233, EC 1.14.12.24). Catalysed by naphthalene 1,2-dioxygenase ferredoxin component: ndoA.
